Pathway: Taurine and hypotaurine metabolism - Klebsiella pneumoniae 30660/NJST258_1
KEGG pathway kpa00430
Organism: Klebsiella pneumoniae 30660/NJST258_1 (Prokaryotes > Bacteria > Enterobacteria > Klebsiella)
Projected from a reference pathway through KEGG orthologs, so not all of it need apply to this organism.
Class: Metabolism > Metabolism of other amino acids

## Phosphate acetyltransferase-acetate kinase pathway, acetyl-CoA => acetate (module M00579, complete in this genome)
1) Acetyl-CoA <=> Acetyl phosphate. Acetyl-CoA + Orthophosphate <=> CoA + Acetyl phosphate (R00230, EC 2.3.1.8). Catalysed by phosphate acetyltransferase: KPNJ1_01653.
2) Acetyl phosphate <=> Acetate. ATP + Acetate <=> ADP + Acetyl phosphate (R00315, EC 2.7.2.1). Catalysed by acetate kinase: KPNJ1_01654.

## Further reactions
- 2-Oxoglutarate + Taurine => L-Glutamate + Sulfoacetaldehyde. Taurine + 2-Oxoglutarate <=> Sulfoacetaldehyde + L-Glutamate (R01684, EC 2.6.1.55). Catalysed by taurine---2-oxoglutarate transaminase: KPNJ1_04009.
- Sulfoacetaldehyde => 2-Hydroxyethanesulfonate. Sulfoacetaldehyde + NADPH + H+ <=> 2-Hydroxyethanesulfonate + NADP+ (R02600, EC 1.1.1.313). Catalysed by sulfoacetaldehyde reductase: KPNJ1_04010.
- Taurine => 5-L-Glutamyl-taurine. (5-L-Glutamyl)-peptide + Taurine <=> Peptide + 5-L-Glutamyl-taurine (R01687, EC 2.3.2.2). Catalysed by gamma-glutamyltranspeptidase / glutathione hydrolase: KPNJ1_00322.
- Taurine => Aminoacetaldehyde + Sulfite. Taurine + 2-Oxoglutarate + Oxygen <=> Sulfite + Aminoacetaldehyde + Succinate + CO2 (R05320, EC 1.14.11.17). Catalysed by taurine dioxygenase: KPNJ1_04387.

## Modules complete in this genome
- Phosphate acetyltransferase-acetate kinase pathway, acetyl-CoA => acetate (M00579)
